AGORA2 Streptococcus agalactiae MRI Z1 219: Nucleotide interconversion
Organism: Streptococcus agalactiae MRI Z1 219
70 reactions and 50 genes.

1. 2,3-Cyclic UMP 3-nucleotidohydrolase (23PDE2), EC 3.1.4.16
   2,3-cyclic UMP(1-) + H2O => 3-UMP(2-) + H+  (cytosol)
   Genes: SAG0167_RS114630 or WP_000033928.1

2. 2,3-Cyclic CMP 3-nucleotidohydrolase (23PDE4), EC 3.1.4.16
   2,3-Cyclic CMP + H2O => 3-cmp + H+  (cytosol)
   Genes: WP_000033928.1 or SAG0167_RS114630

3. 2,3-Cyclic AMP 3-nucleotidohydrolase (23PDE7), EC 3.1.4.16
   2,3-Cyclic AMP + H2O => 3-AMP(2-) + H+  (cytosol)
   Genes: SAG0167_RS114630 or WP_000033928.1

4. 2,3-Cyclic GMP 3-nucleotidohydrolase (23PDE9), EC 3.1.4.16
   2,3-Cyclic GMP + H2O => 3-GMP + H+  (cytosol)
   Genes: SAG0167_RS114630 or WP_000033928.1

5. Adenylate Kinase (ADK1), EC 2.7.4.3
   AMP + ATP <=> 2 ADP  (cytosol)
   Genes: 1154882.3.844_17.peg

6. Adentylate Kinase (GTP) (ADK3), EC 2.7.4.10, 2.7.4.4
   AMP + GTP <=> ADP + GDP  (cytosol)
   Genes: 1154882.3.844_17.peg

7. Adenylate Cyclase (ADNCYC), EC 4.6.1.1
   ATP => 3,5-cyclic AMP(1-) + Diphosphate  (cytosol)
   Genes: (WP_000149079.1 or SAG0167_RS117220) or (WP_000149079.1 or SAG0167_RS117220)

8. ADPribose Diphosphatase (ADPRDP), EC 3.6.1.13
   ADPribose + H2O => AMP + 2 H+ + alpha-D-Ribose 5-phosphate  (cytosol)
   Genes: QOR44_RS07540 or SAG0167_RS120875

9. 3, 5-Bisphosphate Nucleotidase (BPNT), EC 3.1.3.7, 3.1.3.97
   H2O + adenosine 3,5-bismonophosphate(4-) => AMP + phosphate  (cytosol)

10. ATPcytidine 5-Phosphotransferase (CYTDK1), EC 2.7.1.213, 2.7.1.48
   ATP + Cytidine => ADP + CMP + H+  (cytosol)
   Genes: SAG0167_RS118745 or udk

11. cytidine kinase (GTP) (CYTDK2), EC 2.7.1.213, 2.7.1.48
   Cytidine + GTP => CMP + GDP + H+  (cytosol)
   Genes: SAG0167_RS118745 or udk

12. Cytidylate Kinase (CMP) (CYTK1), EC 2.7.4.14, 2.7.4.25
   ATP + CMP <=> ADP + CDP  (cytosol)
   Genes: SAG0167_RS111675 or cmk

13. adenylate kinase (CTP) (ADK5)
   AMP + CTP <=> ADP + CDP  (cytosol)
   Genes: 1154882.3.844_17.peg

14. Nucleoside-Diphosphate Kinase (ATP:CDP) (NDPK3), EC 2.7.4.6
   ATP + CDP <=> ADP + CTP  (cytosol)
   Genes: SAG0167_RS112930 or WP_000438314.1

15. ribonucleoside-triphosphate reductase (CTP) (RNTR3), EC 1.17.4.2
   CTP + Reduced thioredoxin => dCTP + H2O + Oxidized thioredoxin  (cytosol)
   Genes: SAG0167_RS119320

16. adenylate kinase (dCTP) (ADK8)
   AMP + dCTP <=> ADP + dCDP  (cytosol)
   Genes: 1154882.3.844_17.peg

17. Cytidylate Kinase (dCMP) (CYTK2), EC 2.7.4.13, 2.7.4.14, 2.7.4.25
   ATP + dCMP <=> ADP + dCDP  (cytosol)
   Genes: SAG0167_RS111675 or cmk

18. Nucleoside-Diphosphate Kinase (ATP:dCDP) (NDPK7), EC 2.7.4.6
   ATP + dCDP <=> ADP + dCTP  (cytosol)
   Genes: SAG0167_RS112930 or WP_000438314.1

19. Ribonucleoside-Diphosphate Reductase (CDP) (RNDR3), EC 1.17.4.1
   CDP + Reduced thioredoxin => dCDP + H2O + Oxidized thioredoxin  (cytosol)
   Genes: (SAG0167_RS120400 or SAG0167_RS114635) and (SAG0167_RS120405 or SAG0167_RS118710) and (SAG0167_RS118705 or SAG0167_RS120395)

20. Deoxyuridine Kinase (ATP:Deoxyuridine) (DURIK1), EC 2.7.1.145, 2.7.1.21
   ATP + Deoxyuridine => ADP + dUMP + H+  (cytosol)
   Genes: QOR44_RS05390 or SAG0167_RS117305

21. Thymidylate Synthase (TMDS), EC 2.1.1.45
   dUMP + 5,10-Methylenetetrahydrofolate => 7,8-Dihydrofolate + dTMP  (cytosol)
   Genes: 1154882.3.1906_20.peg

22. DTMP Kinase (DTMPK), EC 2.7.4.12, 2.7.4.13, 2.7.4.9
   ATP + dTMP => ADP + dTDP  (cytosol)
   Genes: WP_000715592.1 or SAG0167_RS121175

23. adenylate kinase (dTTP) (ADK10)
   AMP + dTTP <=> ADP + dTDP  (cytosol)
   Genes: 1154882.3.844_17.peg

24. Nucleoside-Diphosphate Kinase (ATP:dTDP) (NDPK4), EC 2.7.4.6
   ATP + dTDP <=> ADP + dTTP  (cytosol)
   Genes: SAG0167_RS112930 or WP_000438314.1

25. ATP:dUMP Phosphotransferase (URIDK3), EC 3.2.1.18
   ATP + dUMP <=> ADP + dUDP  (cytosol)
   Genes: gmk or SAG0167_RS116690

26. adenylate kinase (dUTP) (ADK11)
   AMP + dUTP <=> ADP + dUDP  (cytosol)
   Genes: 1154882.3.844_17.peg

27. Nucleoside-Diphosphate Kinase (ATP:dUDP) (NDPK6), EC 2.7.4.6
   ATP + dUDP <=> ADP + dUTP  (cytosol)
   Genes: SAG0167_RS112930 or WP_000438314.1

28. Deoxyuridine Phosphorylase (DURIPP), EC 2.4.2.1, 2.4.2.2, 2.4.2.3, 2.4.2.4
   Deoxyuridine + phosphate <=> 2-Deoxy-D-ribose 1-phosphate + uracil  (cytosol)
   Genes: (SAG0167_RS120625 or SAG0167_RS120635) or (WP_000173383.1 or deoD)

29. Nucleoside-Diphosphate Kinase (ATP:GDP) (NDPK1), EC 2.7.4.6
   ATP + GDP <=> ADP + GTP  (cytosol)
   Genes: SAG0167_RS112930 or WP_000438314.1

30. Nucleoside-Diphosphate Kinase (ATP:DIDP) (NDPK10), EC 2.7.4.6
   ATP + dIDP <=> ADP + dITP(4-)  (cytosol)
   Genes: WP_000438314.1

31. Nucleoside-Diphosphate Kinase (ATP:UDP) (NDPK2), EC 2.7.4.6
   ATP + UDP <=> ADP + UTP  (cytosol)
   Genes: 1154882.3.1706_16.peg

32. CTP Synthase (NH3) (CTPS1), EC 6.3.4.2
   ATP + Ammonium + UTP => ADP + CTP + 2 H+ + phosphate  (cytosol)
   Genes: SAG0167_RS120465 or (SAG0167_RS120115 or WP_000514048.1)

33. UTPcytidine 5-phosphotransferase (CYTDK4), EC 2.7.1.48
   Cytidine + UTP => CMP + H+ + UDP  (cytosol)
   Genes: SAG0167_RS118745 or udk

34. ribonucleoside-triphosphate reductase (UTP) (RNTR4), EC 1.17.4.2
   Reduced thioredoxin + UTP => dUTP + H2O + Oxidized thioredoxin  (cytosol)
   Genes: SAG0167_RS119320

35. Uridine triphosphate:AMP phosphotransferase (UTPATPT), EC 2.7.4.10
   AMP + UTP <=> ADP + UDP  (cytosol)
   Genes: 1154882.3.844_17.peg

36. ATP:nucleoside-phosphate phosphotransferase (NPPH)
   ATP + Nucleoside phosphate <=> ADP + Nucleoside diphosphate  (cytosol)
   Genes: SAG0167_RS116690 or gmk

37. 5-Nucleotidase (AMP) (NTD7), EC 3.1.3.5
   AMP + H2O => Adenosine + phosphate  (cytosol)
   Genes: SAG0167_RS111945

38. Adenosine Kinase (ADNK1), EC 2.7.1.20, 2.7.1.74
   Adenosine + ATP => ADP + AMP + H+  (cytosol)
   Genes: coaE or SAG0167_RS111185

39. Purine-Nucleoside Phosphorylase (Adenosine) (PUNP1), EC 2.4.2.1
   Adenosine + phosphate <=> Adenine + alpha-D-Ribose 1-phosphate  (cytosol)
   Genes: (SAG0167_RS120635 or SAG0167_RS120625) or (deoD or WP_000173383.1)

40. Purine-Nucleoside Phosphorylase (Xanthosine) (PUNP7), EC 2.4.2.-, 2.4.2.1
   phosphate + xanthosine <=> alpha-D-Ribose 1-phosphate + Xanthine  (cytosol)
   Genes: (SAG0167_RS120625 or SAG0167_RS120635) or (WP_000173383.1 or deoD)

41. Ribonucleoside-Diphosphate Reductase (ADP) (RNDR1), EC 1.17.4.1
   ADP + Reduced thioredoxin => dADP + H2O + Oxidized thioredoxin  (cytosol)
   Genes: (SAG0167_RS120405 or SAG0167_RS118710) and (SAG0167_RS114635 or SAG0167_RS120400) and (SAG0167_RS118705 or SAG0167_RS120395)

42. adenylate kinase (dATP) (ADK7)
   AMP + dATP <=> ADP + dADP  (cytosol)
   Genes: 1154882.3.844_17.peg

43. guanylate kinase (GMPdATP) (GK2), EC 2.7.4.8
   dATP + GMP <=> dADP + GDP  (cytosol)
   Genes: SAG0167_RS116690 or gmk

44. Nucleoside-Diphosphate Kinase (ATP:dADP) (NDPK8), EC 2.7.4.6
   ATP + dADP <=> ADP + dATP  (cytosol)
   Genes: SAG0167_RS112930 or WP_000438314.1

45. ATP:AMP Phosphotransferase Ec:2.7.4.11 (r0345)
   ATP + dAMP(2-) <=> ADP + dADP  (cytosol)
   Genes: WP_001050421.1 or SAG0167_RS117065

46. Ribonucleoside-Diphosphate Reductase (GDP) (RNDR2), EC 1.17.4.1
   GDP + Reduced thioredoxin => dGDP + H2O + Oxidized thioredoxin  (cytosol)
   Genes: (SAG0167_RS118705 or SAG0167_RS120395) and (SAG0167_RS114635 or SAG0167_RS120400) and (SAG0167_RS118710 or SAG0167_RS120405)

47. adenylate kinase (dGTP) (ADK9)
   AMP + dGTP <=> ADP + dGDP  (cytosol)
   Genes: 1154882.3.844_17.peg

48. Deoxyguanylate Kinase (dGMP:ATP) (DGK1), EC 2.7.4.12, 2.7.4.13, 2.7.4.8
   ATP + dGMP <=> ADP + dGDP  (cytosol)
   Genes: (gmk or SAG0167_RS116690) or (gmk or SAG0167_RS116690)

49. Nucleoside-Diphosphate Kinase (ATP:dGDP) (NDPK5), EC 2.7.4.6
   ATP + dGDP <=> ADP + dGTP  (cytosol)
   Genes: SAG0167_RS112930 or WP_000438314.1

50. Nucleoside triphosphate tripolyhydrolase (NTPTP1), EC 3.1.5.1
   dGTP + H2O => Deoxyguanosine + triphosphate(5-)  (cytosol)
   Genes: SAG0167_RS115725

51. ATP:Deoxyguanosine 5-Phosphotransferase (r0456), EC 2.7.1.113
   ATP + Deoxyguanosine => ADP + dGMP + H+  (cytosol)
   Genes: ((WP_000909523.1 or SAG0167_RS114365) and SAG0167_RS114365) or SAG0167_RS114365

52. 5-Nucleotidase (dGMP) (NTD8), EC 3.1.3.5, 3.1.3.89
   dGMP + H2O => Deoxyguanosine + phosphate  (cytosol)
   Genes: SAG0167_RS111945

53. adenylate kinase (Inorganic triphosphate) (ADK2), EC 2.7.4.3
   AMP + triphosphate(5-) <=> ADP + Diphosphate  (cytosol)
   Genes: SAG0167_RS117065 or WP_001050421.1

54. Ribonucleoside-Diphosphate Reductase (UDP) (RNDR4), EC 1.17.4.1
   Reduced thioredoxin + UDP => dUDP + H2O + Oxidized thioredoxin  (cytosol)
   Genes: (SAG0167_RS120395 or SAG0167_RS118705) and (SAG0167_RS120405 or SAG0167_RS118710) and (SAG0167_RS114635 or SAG0167_RS120400)

55. ribonucleoside-triphosphate reductase (ATP) (RNTR1), EC 1.17.4.2
   ATP + Reduced thioredoxin => dATP + H2O + Oxidized thioredoxin  (cytosol)
   Genes: SAG0167_RS119320

56. ribonucleoside-triphosphate reductase (GTP) (RNTR2), EC 1.17.4.2
   GTP + Reduced thioredoxin => dGTP + H2O + Oxidized thioredoxin  (cytosol)
   Genes: SAG0167_RS119320

57. Thymidine Kinase (ATP:Thymidine) (TMDK1), EC 2.7.1.145, 2.7.1.21
   ATP + Thymidine => ADP + dTMP + H+  (cytosol)
   Genes: SAG0167_RS117305 or QOR44_RS05390

58. UMP Kinase (UMPK), EC 2.7.4.14, 2.7.4.22, 2.7.4.4
   ATP + UMP <=> ADP + UDP  (cytosol)
   Genes: (WP_001050421.1 or SAG0167_RS117065) or (gmk or SAG0167_RS116690)

59. Adenylosuccinate Synthase (ADSS), EC 6.3.4.4
   L-aspartate + GTP + IMP => N6-(1,2-Dicarboxyethyl)-AMP + GDP + 2 H+ + phosphate  (cytosol)
   Genes: 1154882.3.1418.peg

60. ITPcytidine 5-phosphotransferase (CYTDK3), EC 2.7.4.14
   Cytidine + ITP(3-) => CMP + H+ + IDP(3-)  (cytosol)
   Genes: SAG0167_RS111675 or cmk

61. Nucleoside-Diphosphate Kinase (ATP:IDP) (NDPK9), EC 2.7.4.6
   ATP + IDP(3-) <=> ADP + ITP(3-)  (cytosol)
   Genes: SAG0167_RS112930 or WP_000438314.1

62. Deoxyadenosine Deaminase (DADA), EC 3.5.4.4
   2-deoxyadenosine + H2O + H+ => Deoxyinosine + Ammonium  (cytosol)
   Genes: WP_000189639.1 or SAG0167_RS115600

63. Deoxyadenosine Kinase (DADNK), EC 2.7.1.145, 2.7.1.74, 2.7.1.76
   ATP + 2-deoxyadenosine => ADP + dAMP(2-) + H+  (cytosol)
   Genes: (WP_000909523.1 or SAG0167_RS114365) and SAG0167_RS114365

64. 5-Nucleotidase (dAMP) (NTD6), EC 3.1.3.5, 3.1.3.89
   dAMP(2-) + H2O => 2-deoxyadenosine + phosphate  (cytosol)
   Genes: SAG0167_RS111945

65. Guanylate Kinase (GMP:ATP) (GK1), EC 2.7.4.8
   ATP + GMP <=> ADP + GDP  (cytosol)
   Genes: (SAG0167_RS116690 or gmk) or (gmk or SAG0167_RS116690)

66. GMP Reductase (GMPR), EC 1.7.1.7
   GMP + 2 H+ + NADPH => IMP + NADP+ + Ammonium  (cytosol)
   Genes: 1154882.3.804.peg

67. IMP Dehydrogenase (IMPD), EC 1.1.1.205
   H2O + IMP + NAD+ => H+ + NADH + Xanthosine 5-phosphate  (cytosol)
   Genes: 1154882.3.1489_19.peg or 1154882.3.692_19.peg

68. GMP Synthase (GMPS2), EC 6.3.5.2
   ATP + L-glutamine + H2O + Xanthosine 5-phosphate => AMP + L-glutamate + GMP + 2 H+ + Diphosphate  (cytosol)
   Genes: 1154882.3.283_17.peg

69. 5-Nucleotidase (GMP) (NTD9), EC 3.1.3.5
   GMP + H2O => Guanosine + phosphate  (cytosol)
   Genes: SAG0167_RS111945

70. 5-Nucleotidase (XMP) (NTD10), EC 3.1.3.5
   H2O + Xanthosine 5-phosphate => phosphate + xanthosine  (cytosol)
   Genes: SAG0167_RS111945

Genes: SAG0167_RS114630, WP_000033928.1, 1154882.3.844_17.peg, SAG0167_RS117065, WP_001050421.1, WP_000149079.1, SAG0167_RS117220, coaE, SAG0167_RS111185, QOR44_RS07540, SAG0167_RS120875, 1154882.3.1418.peg, SAG0167_RS120465, SAG0167_RS120115, WP_000514048.1, SAG0167_RS118745, udk, SAG0167_RS111675, cmk, WP_000189639.1, SAG0167_RS115600, WP_000909523.1, SAG0167_RS114365, gmk, SAG0167_RS116690, WP_000715592.1, SAG0167_RS121175, QOR44_RS05390, SAG0167_RS117305, SAG0167_RS120625, SAG0167_RS120635, WP_000173383.1, deoD, 1154882.3.804.peg, 1154882.3.283_17.peg, 1154882.3.1489_19.peg, 1154882.3.692_19.peg, SAG0167_RS112930, WP_000438314.1, 1154882.3.1706_16.peg, SAG0167_RS111945, SAG0167_RS115725, SAG0167_RS120405, SAG0167_RS118710, SAG0167_RS114635, SAG0167_RS120400, SAG0167_RS118705, SAG0167_RS120395, SAG0167_RS119320, 1154882.3.1906_20.peg